One subsystem of Generic genome-scale metabolic model of Homo sapiens (lalith747/se23ucab012-imat-metabolic-pipeline), a genome-scale metabolic model of Homo sapiens: 21 reactions and 12 genes.

reaction | equation | compartment | EC | gene rule | PMID
medium-chain acyl-CoA dehydrogenase ((13Z)-docosenoyl-CoA) | (13Z)-docosenoyl-CoA + FAD → FADH2 + trans,cis-2,13-docosadienoyl-CoA | mitochondria | 1.3.8.7, 1.3.8.8, 1.3.8.9, 1.3.99.- | ACADVL or ACADL or ACADM or ACAD9 | -
hydroxyacyl-CoA dehydrogenase trifunctional multienzyme complex | H2O + trans,cis-2,13-docosadienoyl-CoA → 3(S)-hydroxy-13-cis-docosenoyl-CoA | mitochondria | 4.2.1.17 | HADHA | -
3-hydroxyacyl-CoA dehydrogenase (3(S)-hydroxy-13-cis-docosenoyl-CoA) | 3(S)-hydroxy-13-cis-docosenoyl-CoA + NAD+ → 3-oxo-13cis-docosenoyl-CoA + H+ + NADH | mitochondria | 1.1.1.35, 1.1.1.211 | HSD17B10 and HADHA and HADH | -
acetyl-CoA C-acyltransferase (3-oxo-13cis-docosenoyl-CoA) | 3-oxo-13cis-docosenoyl-CoA + CoA → (11Z)-eicosenoyl-CoA + acetyl-CoA | mitochondria | 2.3.1.16, 1.1.1.211 | HADHA and HADHB and ACAA2 | -
medium-chain acyl-CoA dehydrogenase ((11Z)-eicosenoyl-CoA) | (11Z)-eicosenoyl-CoA + FAD → FADH2 + trans,cis-2,11-eicosadienoyl-CoA | mitochondria | 1.3.8.7, 1.3.8.8, 1.3.8.9, 1.3.99.- | ACADVL or ACADL or ACADM or ACAD9 | -
hydroxyacyl-CoA dehydrogenase trifunctional multienzyme complex | H2O + trans,cis-2,11-eicosadienoyl-CoA → 3(S)-hydroxy-11-cis-eicosenoyl-CoA | mitochondria | 4.2.1.17 | HADHA | -
3-hydroxyacyl-CoA dehydrogenase (3(S)-hydroxy-11-cis-eicosenoyl-CoA) | 3(S)-hydroxy-11-cis-eicosenoyl-CoA + NAD+ → 3-oxo-11-cis-eicosenoyl-CoA + H+ + NADH | mitochondria | 1.1.1.35, 1.1.1.211 | HSD17B10 and HADHA and HADH | -
acetyl-CoA C-acyltransferase (3-oxo-11-cis-eicosenoyl-CoA) | 3-oxo-11-cis-eicosenoyl-CoA + CoA → acetyl-CoA + oleoyl-CoA | mitochondria | 2.3.1.16, 1.1.1.211 | HADHA and HADHB and ACAA2 | -
medium-chain acyl-CoA dehydrogenase (oleoyl-CoA) | FAD + oleoyl-CoA → FADH2 + trans,cis-octadeca-2,9-dienoyl-CoA | mitochondria | 1.3.8.7, 1.3.8.8, 1.3.8.9, 1.3.99.- | ACADVL or ACADL or ACADM or ACAD9 | -
hydroxyacyl-CoA dehydrogenase trifunctional multienzyme complex | H2O + trans,cis-octadeca-2,9-dienoyl-CoA → (S)-3-hydroxyoleyleoyl-CoA | mitochondria | 4.2.1.17 | HADHA | -
3-hydroxyacyl-CoA dehydrogenase ((S)-3-hydroxyoleyleoyl-CoA) | (S)-3-hydroxyoleyleoyl-CoA + NAD+ → 3-oxooleoyl-CoA + H+ + NADH | mitochondria | 1.1.1.35, 1.1.1.211 | HSD17B10 and HADHA and HADH | -
acetyl-CoA C-acyltransferase (3-oxooleoyl-CoA) | 3-oxooleoyl-CoA + CoA → 7-hexadecenoyl-CoA + acetyl-CoA | mitochondria | 2.3.1.16, 1.1.1.211 | HADHA and HADHB and ACAA2 | -
medium-chain acyl-CoA dehydrogenase (7-hexadecenoyl-CoA) | 7-hexadecenoyl-CoA + FAD → FADH2 + trans,cis-hexadeca-2,7-dienoyl-CoA | mitochondria | 1.3.8.7, 1.3.8.8, 1.3.8.9, 1.3.99.- | ACADVL or ACADL or ACADM or ACAD9 | 1047780, 8973539, 11135616
hydroxyacyl-CoA dehydrogenase trifunctional multienzyme complex | H2O + trans,cis-hexadeca-2,7-dienoyl-CoA → (S)-3-hydroxy-7-hexadecenoyl-CoA | mitochondria | 4.2.1.17 | HADHA | 9920399, 10407780, 9568246, 7923814
3-hydroxyacyl-CoA dehydrogenase ((S)-3-hydroxy-7-hexadecenoyl-CoA) | (S)-3-hydroxy-7-hexadecenoyl-CoA + NAD+ → 3-oxo-7-hexadecenoyl-CoA + H+ + NADH | mitochondria | 1.1.1.35, 1.1.1.211 | HSD17B10 and HADHA and HADH | 7923814, 8319713, 11427448, 9920399
acetyl-CoA C-acyltransferase (3-oxo-7-hexadecenoyl-CoA) | 3-oxo-7-hexadecenoyl-CoA + CoA → 5-tetradecenoyl-CoA + acetyl-CoA | mitochondria | 2.3.1.16, 1.1.1.211 | HADHA and HADHB and ACAA2 | 7923814, 9920399, 9568246
medium-chain acyl-CoA dehydrogenase (5-tetradecenoyl-CoA) | 5-tetradecenoyl-CoA + FAD → FADH2 + trans,cis-myristo-2,5-dienoyl-CoA | mitochondria | 1.3.8.7, 1.3.8.8, 1.3.8.9, 1.3.99.- | ACADVL or ACADL or ACADM or ACAD9 | 1047780, 8973539, 11135616
hydroxyacyl-CoA dehydrogenase trifunctional multienzyme complex | H2O + trans,cis-myristo-2,5-dienoyl-CoA → cis-(3S)-hydroxytetradec-5-enoyl-CoA | mitochondria | 4.2.1.17 | HADHA | 9568246, 7923814, 9920399, 10407780
3-hydroxyacyl-CoA dehydrogenase (cis-(3S)-hydroxytetradec-5-enoyl-CoA) | cis-(3S)-hydroxytetradec-5-enoyl-CoA + NAD+ → 3-oxomyrist-5-enoyl-CoA + H+ + NADH | mitochondria | 1.1.1.35, 1.1.1.211 | HSD17B10 and HADHA and HADH | 8319713, 11427448, 9920399, 7923814
acetyl-CoA C-acyltransferase (3-oxomyrist-5-enoyl-CoA) | 3-oxomyrist-5-enoyl-CoA + CoA → (3Z)-dodecenoyl-CoA + acetyl-CoA | mitochondria | 2.3.1.16, 1.1.1.211 | HADHA and HADHB and ACAA2 | 9920399, 9568246, 7923814
3-cis-Dodecenoyl-CoA delta3-cis-delta2-trans-isomerase | (2E)-dodecenoyl-CoA ⇌ (3Z)-dodecenoyl-CoA | mitochondria | 5.3.3.8, 5.3.3.- | ECH1 or ECI1 or ECI2 | 8486162

Subsystem: Beta oxidation of unsaturated fatty acids (n-9) (mitochondrial)